A KEGG organism pathway
Organism: Flavobacterium sp. CLA17 (Prokaryotes > Bacteria > Bacteroidota > Flavobacterium)
Genes are placed on KEGG's reference pathway by orthology. The organism may not use every step.
Only part of this genome's gene assignments is listed here.

## Reactions
  2-Dehydro-3-deoxy-D-arabino-heptonate 7-phosphate => 3-Dehydroquinate. 2-Dehydro-3-deoxy-D-arabino-heptonate 7-phosphate <=> 3-Dehydroquinate + Orthophosphate (R03083, EC 4.2.3.4). Catalysed by 3-dehydroquinate synthase: aroB (HAV12_011895).
  3-Dehydroquinate <=> 3-Dehydroshikimate. 3-Dehydroquinate <=> 3-Dehydroshikimate + H2O (R03084, EC 4.2.1.10). Catalysed by 3-dehydroquinate dehydratase II: aroQ (HAV12_005125).
  Shikimate 3-phosphate <=> 5-O-(1-Carboxyvinyl)-3-phosphoshikimate. Phosphoenolpyruvate + Shikimate 3-phosphate <=> Orthophosphate + 5-O-(1-Carboxyvinyl)-3-phosphoshikimate (R03460, EC 2.5.1.19). Catalysed by 3-phosphoshikimate 1-carboxyvinyltransferase: aroA (HAV12_003235).
  5-O-(1-Carboxyvinyl)-3-phosphoshikimate => Chorismate. 5-O-(1-Carboxyvinyl)-3-phosphoshikimate <=> Chorismate + Orthophosphate (R01714, EC 4.2.3.5). Catalysed by chorismate synthase: aroC (HAV12_008005).
  Phenylpyruvate <=> L-Phenylalanine. L-Phenylalanine + 2-Oxoglutarate <=> Phenylpyruvate + L-Glutamate (R00694, EC 2.6.1.1, 2.6.1.9). Catalysed by aspartate aminotransferase: HAV12_017450, HAV12_020160; histidinol-phosphate aminotransferase: hisC (HAV12_012315).
  3-(4-Hydroxyphenyl)pyruvate <=> L-Tyrosine. L-Tyrosine + 2-Oxoglutarate <=> 3-(4-Hydroxyphenyl)pyruvate + L-Glutamate (R00734, EC 2.6.1.1, 2.6.1.9). Catalysed by aspartate aminotransferase: HAV12_017450, HAV12_020160; histidinol-phosphate aminotransferase: hisC.

Name of this pathway: Phenylalanine, tyrosine and tryptophan biosynthesis - Flavobacterium sp. CLA17
KEGG pathway flav00400
Class: Metabolism > Amino acid metabolism
